Path2Models BMID000000142257: Glycerolipid metabolism
Organism: Alteromonas macleodii AltDE1
7 reactions and 8 genes.
The model assigns no subsystems; reactions are grouped by the KEGG pathway of their KEGG reaction, so a group may be only a fragment of its pathway. Arrows are two-way because the pipeline did not curate directions.

- H(+) + 3-phospho-D-glycerate + ADP <-> D-glycerate + ATP in the intracellular. ATP:(R)-glycerate 3-phosphotransferase (EC 2.7.1.31), encoded by amad1_11295. KEGG R01514.
- a 1,2-diacylglycerol-3-phosphate + CoA <-> 1-acyl-sn-glycerol 3-phosphate + acyl-CoA in the intracellular. acyl-CoA:1-acyl-sn-glycerol-3-phosphate 2-O-acyltransferase (EC 2.3.1.51), encoded by amad1_15940. KEGG R02241.
- CoA + 1-acyl-sn-glycerol 3-phosphate <-> acyl-CoA + sn-glycerol 3-phosphate(2-) in the intracellular. acyl-CoA:sn-glycerol-3-phosphate 1-O-acyltransferase (EC 2.3.1.15), encoded by amad1_03500 or amad1_09085 or amad1_19950. KEGG R00851.
- H(+) + sn-glycerol 3-phosphate(2-) + ADP <-> ATP + alditol in the intracellular. ATP:glycerol 3-phosphotransferase (EC 2.7.1.30), encoded by amad1_01170. KEGG R00847.
- H2O + sn-glycerol 3-phosphate(2-) <-> alditol + phosphate in the intracellular. sn-glycerol-3-phosphate phosphohydrolase (EC 3.1.3.21), encoded by amad1_01170. KEGG R00841.
- H(+) + a 1,2-diacylglycerol-3-phosphate + ADP <-> ATP + 1,2-diacyl-sn-glycerol in the intracellular. ATP:1,2-diacylglycerol 3-phosphotransferase (EC 2.7.1.107), encoded by amad1_01665 or amad1_10830. KEGG R02240.
- 1,2-diacyl-sn-glycerol + phosphate <-> a 1,2-diacylglycerol-3-phosphate + H2O in the intracellular. 1,2-diacyl-sn-glycerol 3-phosphate phosphohydrolase (EC 3.1.3.4, 3.1.3.81), encoded by amad1_01665 or amad1_10830. KEGG R02239.